GCA_025147485.1 (dienerlab/2026_strain_course): pyruvate fermentation to (R)-acetoin I
Organism: an organism or community that the file does not name
7 reactions and 1 gene.

1. pyruvate:pyruvate acetaldehydetransferase (decarboxylating) (rxn00003_c0), EC 2.2.1.6
   2 Pyruvate + H+ → CO2 + ALCTT  (cytosol)
   Genes: CP102263_1_3747

2. 2-Acetolactate pyruvate-lyase (carboxylating) (rxn02185_c0), EC 2.2.1.6
   ALCTT + TPP ⇌ Pyruvate + 2-Hydroxyethyl-ThPP  (cytosol)
   Genes: CP102263_1_3747

3. pyruvate:thiamin diphosphate acetaldehydetransferase (decarboxylating) (rxn00011_c0), EC 2.2.1.6
   Pyruvate + H+ + TPP → CO2 + 2-Hydroxyethyl-ThPP  (cytosol)
   Genes: CP102263_1_3747

4. (S)-2-Aceto-2-hydroxybutanoate pyruvate-lyase (carboxylating) (rxn03194_c0), EC 2.2.1.6
   2-Hydroxyethyl-ThPP + 2-Oxobutyrate ⇌ TPP + 2-Aceto-2-hydroxybutanoate  (cytosol)
   Genes: CP102263_1_3747

5. (S)-2-Acetolactate pyruvate-lyase (carboxylating) (rxn15491_c0), EC 2.2.1.6
   TPP + (2S)-2-hydroxy-2-methyl-3-oxobutanoate ⇌ Pyruvate + 2-Hydroxyethyl-ThPP  (cytosol)
   Genes: CP102263_1_3747

6. pyruvate:2-oxobutanoate acetaldehydetransferase (decarboxylating) (rxn08043_c0), EC 2.2.1.6
   Pyruvate + H+ + 2-Oxobutyrate → CO2 + 2-Aceto-2-hydroxybutanoate  (cytosol)
   Genes: CP102263_1_3747

7. pyruvate:pyruvate acetaldehydetransferase (decarboxylating) (rxn15021_c0), EC 2.2.1.6
   2 Pyruvate + H+ → CO2 + (2S)-2-hydroxy-2-methyl-3-oxobutanoate  (cytosol)
   Genes: CP102263_1_3747